Cardiolipin Biosynthesis CL(i-12:0/a-15:0/i-19:0/i-13:0)[rac] (SMP0363067)

Organism: Homo sapiens
Category: Metabolite Pathway / Metabolic

Description:
Cardiolipin (CL) is an important component of the inner mitochondrial membrane where it constitutes about 20% of the total lipid composition. It is essential for the optimal function of numerous enzymes that are involved in mitochondrial energy metabolism (Wikipedia). Cardiolipin biosynthesis occurs mainly in the mitochondria, but there also exists an alternative synthesis route for CDP-diacylglycerol that takes place in the endoplasmic reticulum. This second route may supplement this pathway. All membrane-localized enzymes are coloured dark green in the image. First, dihydroxyacetone phosphate (or glycerone phosphate) from glycolysis is used by the cytosolic enzyme glycerol-3-phosphate dehydrogenase [NAD(+)] to synthesize sn-glycerol 3-phosphate. Second, the mitochondrial outer membrane enzyme glycerol-3-phosphate acyltransferase esterifies an acyl-group to the sn-1 position of sn-glycerol 3-phosphate to form 1-acyl-sn-glycerol 3-phosphate (lysophosphatidic acid or LPA). Third, the enzyme 1-acyl-sn-glycerol-3-phosphate acyltransferase converts LPA into phosphatidic acid (PA or 1,2-diacyl-sn-glycerol 3-phosphate) by esterifying an acyl-group to the sn-2 position of the glycerol backbone. PA is then transferred to the inner mitochondrial membrane to continue cardiolipin synthesis. Fourth, magnesium-dependent phosphatidate cytidylyltransferase catalyzes the conversion of PA into CDP-diacylglycerol. Fifth, CDP-diacylglycerol--glycerol-3-phosphate 3-phosphatidyltransferase synthesizes phosphatidylglycerophosphate (PGP). Sixth, phosphatidylglycerophosphatase and protein-tyrosine phosphatase dephosphorylates PGP to form phosphatidylglycerol (PG). Last, cardiolipin synthase catalyzes the synthesis of cardiolipin by transferring a phosphatidyl group from a second CDP-diacylglycerol to PG. It requires a divalent metal cation cofactor.

Reactions among these elements:
1. Dihydroxyacetone phosphate + NADH => Glycerol 3-phosphate + NAD; enzyme: Glycerol-3-phosphate dehydrogenase [NAD(+)], cytoplasmic (GPD1)
2. Isododecanoyl-CoA + Glycerol 3-phosphate => Coenzyme A + LysoPA(i-12:0/0:0); enzyme: Glycerol-3-phosphate acyltransferase (GPAM)
3. LysoPA(i-12:0/0:0) + Anteisopentadecanoyl-CoA => PA(i-12:0/a-15:0) + Coenzyme A; enzyme: 1-Acyl-sn-glycerol-3-phosphate acyltransferase epsilon (AGPAT5)
4. Cytidine triphosphate + PA(i-12:0/a-15:0) => Pyrophosphate + CDP-DG(i-12:0/a-15:0); enzyme: Phosphatidate cytidylyltransferase 2 (CDS2)
5. CDP-DG(i-12:0/a-15:0) + Glycerol 3-phosphate => PGP(i-12:0/a-15:0) + Cytidine monophosphate; enzyme: CDP-diacylglycerol--glycerol-3-phosphate 3-phosphatidyltransferase, mitochondrial (PGS1)

Proteins:
Glycerol-3-phosphate dehydrogenase [NAD(+)], cytoplasmic (GPD1, P21695); 1-Acyl-sn-glycerol-3-phosphate acyltransferase epsilon (AGPAT5, Q9NUQ2); Phosphatidate cytidylyltransferase 2 (CDS2, O95674); CDP-diacylglycerol--glycerol-3-phosphate 3-phosphatidyltransferase, mitochondrial (PGS1, Q32NB8); Phosphatidylglycerophosphatase and protein-tyrosine phosphatase 1 (PTPMT1, Q8WUK0); Cardiolipin synthase (CRLS1, Q9UJA2); Glycerol-3-phosphate acyltransferase

Genes in the diagram:
GPAM

Metabolites:
Anteisopentadecanoyl-CoA; CDP-DG(i-12:0/a-15:0); CDP-DG(i-19:0/i-13:0); Coenzyme A; Cytidine monophosphate; Cytidine triphosphate; Dihydroxyacetone phosphate; Glycerol 3-phosphate; Hydrogen Ion; Isododecanoyl-CoA; LysoPA(i-12:0/0:0); NAD; NADH; PA(i-12:0/a-15:0); PG(16:0/16:0); PGP(i-12:0/a-15:0); Phosphate; Pyrophosphate; Water

References:
PMID 16678169, PMID 21173190, PMID 22409430, PMID 18238778, PMID 24549054, PMID 7772607, PMID 14702039, PMID 17974005